One subsystem of VYCS01-draft (chinnyy/Gapseq_sponge_MAGs), a genome-scale metabolic model of an organism or community that the file does not name: 4 reactions and 4 genes.

- 2 Acetyl-CoA ⇌ CoA + Acetoacetyl-CoA in the cytosol. Acetyl-CoA:acetyl-CoA C-acetyltransferase (EC 2.3.1.16, 2.3.1.9), encoded by contig_1_602206_603249 or contig_1_602161_602661. KEGG R00238; MetaNetX MNXR95194.
- H2O + Acetyl-CoA + Acetoacetyl-CoA → H+ + CoA + HMG-CoA in the cytosol. acetyl-CoA:acetoacetyl-CoA C-acetyltransferase (thioester-hydrolysing, carboxymethyl-forming) (EC 2.3.3.10, 4.1.3.5), encoded by contig_1_131773_130505. KEGG R01978; MetaNetX MNXR107257.
- 2 H+ + 2 NADPH + HMG-CoA → CoA + 2 NADP + Mevalonic acid in the cytosol. (R)-Mevalonate:NADP+ oxidoreductase (CoA acylating) (EC 1.1.1.34), encoded by contig_1_360657_361913. KEGG R02082; MetaNetX MNXR107304.
- Acetyl-CoA + Butyryl-CoA ⇌ CoA + 3-Oxohexanoyl-CoA in the cytosol. butanoyl-CoA:acetyl-CoA C-butanoyltransferase (EC 2.3.1.16), encoded by contig_1_602206_603249 or contig_1_602161_602661. KEGG R01177; MetaNetX MNXR95196.

Genes: contig_1_602206_603249, contig_1_602161_602661, contig_1_131773_130505, contig_1_360657_361913

Subsystem: isoprene biosynthesis II (engineered)